One subsystem of Path2Models BMID000000141066, a genome-scale metabolic model of Rickettsia felis (strain ATCC VR-1525 / URRWXCal2): 3 reactions and 4 genes.
The model assigns no subsystems; reactions are grouped by the KEGG pathway of their KEGG reaction, so a group may be only a fragment of its pathway. Arrows are two-way because the pipeline did not curate directions.

1. L-glutamate:NAD+ oxidoreductase (deaminating), EC 1.4.1.2, 1.4.1.3, 1.4.1.4
   H2O + NAD(+) + L-glutamate <-> H(+) + NADH(2-) + NH4(+) + 2-oxoglutarate  (intracellular)
   Genes: RF_1213 or RF_0074
   KEGG R00243

2. acetyl-CoA:phosphate acetyltransferase, EC 2.3.1.8
   CoA + acetyl phosphate(2-) <-> acetyl-CoA(4-) + phosphate  (intracellular)
   Genes: RF_0096
   KEGG R00230

3. ATP:acetate phosphotransferase, EC 2.7.2.1, 2.7.2.15
   acetyl phosphate(2-) + ADP <-> acetate + ATP  (intracellular)
   Genes: RF_0097
   KEGG R00315

Genes: RF_1213, RF_0074, RF_0096, RF_0097

Subsystem: Taurine and hypotaurine metabolism